One subsystem of SRR9220350.asm1 (Gibbons-Lab/2021_microbiome_course_data), a genome-scale metabolic model of an organism or community that the file does not name: 26 reactions and 33 genes.
The model file names no subsystems; reactions are grouped by the subsystem or pathway that their identifiers have in BiGG, VMH, KEGG or MetaCyc, so a group may be only a fragment of its pathway.

1. 4-(2-Aminoethyl)-1,2-benzenediol:oxygen oxidoreductase(deaminating)(flavin-containing), EC 1.4.3.21, 1.4.3.4, 1.4.9.2, 1.4.99.4
   Dopamine + H2O + O2 → 3,4-Dihydroxyphenylacetaldehyde + Hydrogen peroxide + Ammonium  (periplasm)
   Genes: k141_149_12
   Rhea 27946, 27947; KEGG R04300; MetaNetX MNXR94989

2. Allantoinase, EC 3.5.2.5
   Allantoin + H2O → Allantoate + H+  (cytosol)
   Genes: k141_143_10 or k141_160_93
   Rhea 30819, 30820; MetaNetX MNXR95769

3. Allantoate amidinohydrolase
   Allantoate + H2O + 2 H+ → CO2 + Ammonium + S-ureidoglycine  (cytosol)
   Genes: k141_160_89

4. Ureidoglycine aminohydrolase
   H2O + S-ureidoglycine → Ammonium + (-)-Ureidoglycolate  (cytosol)
   Genes: k141_160_90

5. Ureidoglycolate hydrolase, EC 3.5.1.116, 3.5.3.19
   H2O + 2 H+ + (-)-Ureidoglycolate → CO2 + Glyoxylate + 2 Ammonium  (cytosol)
   Genes: k141_160_99
   Rhea 19809, 19810; KEGG R00469; MetaNetX MNXR105091

6. Carbamate kinase, EC 2.7.2.2
   ATP + CO2 + Ammonium ⇌ ADP + Carbamoyl phosphate + 2 H+  (cytosol)
   Genes: k141_143_11 or k141_160_84
   Rhea 10152, 10153; KEGG R00150; MetaNetX MNXR96482

7. Carboxylic acid dissociation
   CO2 + H2O ⇌ Carbonic acid  (cytosol)
   Genes: k141_35_14
   MetaNetX MNXR138493

8. NADH:flavorubredoxin oxidoreductase, EC 1.7.1.14
   H+ + Nicotinamide adenine dinucleotide - reduced + 2 Nitric oxide → H2O + Nitrous oxide + Nicotinamide adenine dinucleotide  (cytosol)
   Genes: k141_102_75 and k141_102_76
   Rhea 29607, 29608; KEGG R02492; MetaNetX MNXR101954

9. Nitrate reductase (Ubiquinol-8)
   Nitrate [periplasm] + Ubiquinol-8 [cytosol] → H2O [periplasm] + Nitrite [periplasm] + Ubiquinone-8 [cytosol]
   Genes: (k141_114_70 and k141_114_73 and k141_114_74) or (k141_114_70 and k141_114_71 and k141_114_72 and k141_114_73 and k141_114_74)
   Rhea 29123, 29124; MetaNetX MNXR101987

10. Nitrite Reductase (Ubiquinole-8, periplasm)
   2 H+ [periplasm] + Nitrite [periplasm] + 3 Ubiquinol-8 [cytosol] → 2 H2O [periplasm] + Ammonium [periplasm] + 3 Ubiquinone-8 [cytosol]
   Genes: (k141_168_64 and k141_168_66 and k141_168_67) or (k141_168_64 and k141_168_65 and k141_168_66 and k141_168_67)
   Rhea 29155, 29156; MetaNetX MNXR102064

11. Nitrite Reductase (Menaquinole-8, periplasm)
   2 H+ [periplasm] + 3 Menaquinol 8 [cytosol] + Nitrite [periplasm] → 2 H2O [periplasm] + 3 Menaquinone 8 [cytosol] + Ammonium [periplasm]
   Genes: (k141_168_64 and k141_168_66 and k141_168_67) or (k141_168_64 and k141_168_65 and k141_168_66 and k141_168_67)
   Rhea 29163, 29164; MetaNetX MNXR102065

12. Nitrate reductase (Menaquinol-8) (periplasm), EC 1.7.99.4
   Menaquinol 8 [cytosol] + Nitrate [periplasm] → H2O [periplasm] + Menaquinone 8 [cytosol] + Nitrite [periplasm]
   Genes: (k141_114_70 and k141_114_73 and k141_114_74) or (k141_114_69 and k141_114_70 and k141_114_73 and k141_114_74)
   MetaNetX MNXR101989

13. Nitric oxide dioxygenase, EC 1.14.12.17
   Nicotinamide adenine dinucleotide - reduced + 2 Nitric oxide + 2 O2 → H+ + Nicotinamide adenine dinucleotide + 2 Nitrate  (cytosol)
   Genes: k141_146_73
   Rhea 19469, 19470; KEGG R05724; MetaNetX MNXR101996

14. Ferredoxin-nitrate reductase, EC 1.7.7.2
   2 Reduced ferredoxin + 2 H+ + Nitrate → 2 Oxidized ferredoxin + H2O + Nitrite  (cytosol)
   Genes: k141_98_20
   KEGG R00791; MetaNetX MNXR101913

15. Nitrite Reductase (NADPH), EC 1.7.1.4
   5 H+ + 3 Nicotinamide adenine dinucleotide phosphate - reduced + Nitrite → 2 H2O + 3 Nicotinamide adenine dinucleotide phosphate + Ammonium  (cytosol)
   Genes: k141_45_28
   Rhea 24632, 24633; KEGG R00789; MetaNetX MNXR102063

16. Nitrite reductase (NADH)
   4 H+ + 3 Nicotinamide adenine dinucleotide - reduced + Nitrite → H2O + 3 Nicotinamide adenine dinucleotide + Ammonium hydroxide  (cytosol)
   Genes: k141_45_28
   MetaNetX MNXR102068

17. Nitrite reductase (NADPH), EC 1.7.1.4
   4 H+ + 3 Nicotinamide adenine dinucleotide phosphate - reduced + Nitrite → H2O + 3 Nicotinamide adenine dinucleotide phosphate + Ammonium hydroxide  (cytosol)
   Genes: k141_45_28
   MetaNetX MNXR102069

18. Nitrate reductase (NADH), EC 1.7.1.1, 1.7.1.2
   H+ + Nicotinamide adenine dinucleotide - reduced + Nitrate → H2O + Nicotinamide adenine dinucleotide + Nitrite  (cytosol)
   Genes: k141_201_15 or k141_99_44
   Rhea 17913, 17914; KEGG R00794; MetaNetX MNXR101964

19. Nitrate reductase (Cytochrome c) periplasmic
   2 Ferrocytochrome C [cytosol] + 4 H+ [cytosol] + Nitrate [cytosol] → 2 Ferricytochrome c [cytosol] + H2O [cytosol] + 2 H+ [periplasm] + Nitrite [cytosol]
   Genes: (k141_13_34 and k141_13_35) or (k141_13_32 and k141_13_34 and k141_13_35)
   MetaNetX MNXR138656

20. Nitric oxide dioxygenase, EC 1.14.12.17
   Nicotinamide adenine dinucleotide phosphate - reduced + 2 Nitric oxide + 2 O2 → H+ + Nicotinamide adenine dinucleotide phosphate + 2 Nitrate  (cytosol)
   Genes: k141_146_73
   Rhea 19465, 19466; KEGG R05725; MetaNetX MNXR101997

21. Phenethylamine oxidase, EC 1.4.3.21, 1.4.3.22, 1.4.3.4, 1.4.3.6
   H2O + O2 + Phenethylamine → Hydrogen peroxide + Ammonium + Phenylacetaldehyde  (periplasm)
   Genes: k141_149_12
   Rhea 25265, 25266; KEGG R02613; MetaNetX MNXR102461

22. Tyramine:oxygen oxidoreductase(deaminating)(flavin-containing) (periplasm), EC 1.4.3.21, 1.4.3.22, 1.4.3.4, 1.4.9.2, 1.4.99.4
   H2O + O2 + Tyramine → 4-Hydroxyphenylacetaldehyde + Hydrogen peroxide + Ammonium  (periplasm)
   Genes: k141_149_12
   Rhea 30591, 30592; KEGG R02382; MetaNetX MNXR104996

23. Urea carboxylase, EC 6.3.4.6
   ATP + Bicarbonate + Urea ⇌ ADP + Allophanate + H+ + Phosphate  (cytosol)
   Genes: k141_8_11
   Rhea 20896, 20897; KEGG R00774; MetaNetX MNXR105149

24. Allophanate hydrolase, EC 3.5.1.54
   Allophanate + H2O + 3 H+ → 2 CO2 + 2 Ammonium  (cytosol)
   Genes: k141_8_10 or k141_8_11 or (k141_8_10 and k141_8_11)
   Rhea 19029, 19030; KEGG R00005; MetaNetX MNXR95786

25. Glutamate dehydrogenase (NAD), EC 1.4.1.2, 1.4.1.3, 1.4.1.4
   L-Glutamate + H2O + Nicotinamide adenine dinucleotide ⇌ 2-Oxoglutarate + 2 H+ + Nicotinamide adenine dinucleotide - reduced + Ammonia  (cytosol)
   Genes: k141_130_90
   Rhea 15133, 15134; KEGG R00243; MetaNetX MNXR100085

26. L-glutamate ferredoxin oxidoreductase, EC 1.4.7.1
   2-Oxoglutarate + 2 Reduced ferredoxin + L-Glutamine + 2 H+ → 2 Oxidized ferredoxin + 2 L-Glutamate  (cytosol)
   Genes: k141_53_5
   KEGG R00021; MetaNetX MNXR100245

Genes: k141_149_12, k141_160_89, k141_143_10, k141_160_93, k141_8_10, k141_8_11, k141_143_11, k141_160_84, k141_130_90, k141_53_5, k141_35_14, k141_98_20, k141_102_75, k141_102_76, k141_201_15, k141_99_44, k141_114_70, k141_114_73, k141_114_74, k141_114_71, k141_114_72, k141_114_69, k141_13_34, k141_13_35, k141_13_32, k141_146_73, k141_45_28, k141_168_64, k141_168_66, k141_168_67, k141_168_65, k141_160_90, k141_160_99

Subsystem: Nitrogen metabolism